# Cardiolipin Biosynthesis CL(18:1(9Z)/18:1(9Z)/22:5(4Z,7Z,10Z,13Z,16Z)/16:1(9Z)) (SMP0070964, PW071980)

Organism: Mus musculus
Category: Metabolic

## Steps
1. NADH + Dihydroxyacetone phosphate + Hydrogen Ion => NAD + Glycerol 3-phosphate; enzyme: Glycerol-3-phosphate dehydrogenase [NAD(+)], cytoplasmic (Gpd1)
2. Oleoyl-CoA + Glycerol 3-phosphate => Coenzyme A + LPA(18:1(9Z)/0:0); enzyme: Glycerol-3-phosphate acyltransferase 1, mitochondrial (Gpam)
3. LPA(18:1(9Z)/0:0) + Oleoyl-CoA => Coenzyme A + PA(18:1(9Z)/18:1(9Z)); enzyme: 1-acyl-sn-glycerol-3-phosphate acyltransferase epsilon (Agpat5)
4. Transport: PA(18:1(9Z)/18:1(9Z)) [Mitochondrial Outer Membrane] => PA(18:1(9Z)/18:1(9Z)) [Mitochondrial Inner Membrane]
5. Cytidine triphosphate + PA(18:1(9Z)/18:1(9Z)) => CDP-DG(18:1(9Z)/18:1(9Z)) + Pyrophosphate; enzyme: Phosphatidate cytidylyltransferase 2 (Cds2); EC 2.7.7.41
6. CDP-DG(18:1(9Z)/18:1(9Z)) + Glycerol 3-phosphate => Cytidine monophosphate + PGP(18:1(9Z)/18:1(9Z)); enzyme: CDP-diacylglycerol--glycerol-3-phosphate 3-phosphatidyltransferase, mitochondrial (Pgs1); EC 2.7.8.5
7. Water + PGP(18:1(9Z)/18:1(9Z)) => PG(18:1(9Z)/18:1(9Z)) + Phosphate; enzyme: Phosphatidylglycerophosphatase and protein-tyrosine phosphatase 1 (Ptpmt1)
8. CDP-DG(22:5(4Z,7Z,10Z,13Z,16Z)/16:1(9Z)) + PG(18:1(9Z)/18:1(9Z)) => Cytidine monophosphate + CL(18:1(9Z)/18:1(9Z)/22:5(4Z,7Z,10Z,13Z,16Z)/16:1(9Z)); enzyme: Cardiolipin synthase (CMP-forming) (Crls1)

## Linked pathways
Glycolysis via Dihydroxyacetone phosphate

## Proteins
Glycerol-3-phosphate acyltransferase 1, mitochondrial (Gpam, Q61586); Phosphatidylglycerophosphatase and protein-tyrosine phosphatase 1 (Ptpmt1, Q66GT5); CDP-diacylglycerol--glycerol-3-phosphate 3-phosphatidyltransferase, mitochondrial (Pgs1, Q8BHF7); Phosphatidate cytidylyltransferase 2 (Cds2, Q99L43); 1-acyl-sn-glycerol-3-phosphate acyltransferase epsilon (Agpat5, Q9D1E8); Cardiolipin synthase (CMP-forming) (Crls1, Q80ZM8); Glycerol-3-phosphate dehydrogenase [NAD(+)], cytoplasmic (Gpd1, P13707)

## Metabolites
CDP-DG(18:1(9Z)/18:1(9Z)); CDP-DG(22:5(4Z,7Z,10Z,13Z,16Z)/16:1(9Z)); CL(18:1(9Z)/18:1(9Z)/22:5(4Z,7Z,10Z,13Z,16Z)/16:1(9Z)); Coenzyme A; Cytidine monophosphate; Cytidine triphosphate; Dihydroxyacetone phosphate; Glycerol 3-phosphate; Hydrogen Ion; LPA(18:1(9Z)/0:0); NAD; NADH; Oleoyl-CoA; PA(18:1(9Z)/18:1(9Z)); PG(18:1(9Z)/18:1(9Z)); PGP(18:1(9Z)/18:1(9Z)); Phosphate; Pyrophosphate; Water

## Description
Cardiolipin (CL) is an important component of the inner mitochondrial membrane where it constitutes about 20% of the total lipid composition. It is essential for the optimal function of numerous enzymes that are involved in mitochondrial energy metabolism (Wikipedia). Cardiolipin biosynthesis occurs mainly in the mitochondria, but there also exists an alternative synthesis route for CDP-diacylglycerol that takes place in the endoplasmic reticulum. This second route may supplement this pathway. All membrane-localized enzymes are coloured dark green in the image. First, dihydroxyacetone phosphate (or glycerone phosphate) from glycolysis is used by the cytosolic enzyme glycerol-3-phosphate dehydrogenase [NAD(+)] to synthesize sn-glycerol 3-phosphate. Second, the mitochondrial outer membrane enzyme glycerol-3-phosphate acyltransferase esterifies an acyl-group to the sn-1 position of sn-glycerol 3-phosphate to form 1-acyl-sn-glycerol 3-phosphate (lysophosphatidic acid or LPA). Third, the enzyme 1-acyl-sn-glycerol-3-phosphate acyltransferase converts LPA into phosphatidic acid (PA or 1,2-diacyl-sn-glycerol 3-phosphate) by esterifying an acyl-group to the sn-2 position of the glycerol backbone. PA is then transferred to the inner mitochondrial membrane to continue cardiolipin synthesis. Fourth, magnesium-dependent phosphatidate cytidylyltransferase catalyzes the conversion of PA into CDP-diacylglycerol. Fifth, CDP-diacylglycerol--glycerol-3-phosphate 3-phosphatidyltransferase synthesizes phosphatidylglycerophosphate (PGP). Sixth, phosphatidylglycerophosphatase and protein-tyrosine phosphatase dephosphorylates PGP to form phosphatidylglycerol (PG). Last, cardiolipin synthase catalyzes the synthesis of cardiolipin by transferring a phosphatidyl group from a second CDP-diacylglycerol to PG. It requires a divalent metal cation cofactor.